A KEGG organism pathway
Organism: Pantoea ananatis LMG 5342 (Prokaryotes > Bacteria > Enterobacteria > Pantoea) (part 1 of 2)
Genes are placed on KEGG's reference pathway by orthology. The organism may not use every step.

[Reaction sequence 1]
(1) beta-D-Glucose 6-phosphate <=> D-Glucono-1,5-lactone 6-phosphate. beta-D-Glucose 6-phosphate + NADP+ <=> D-Glucono-1,5-lactone 6-phosphate + NADPH + H+ (R02736, EC 1.1.1.363, 1.1.1.49). Catalysed by glucose-6-phosphate 1-dehydrogenase: zwf (PANA5342_1973), zwf (PANA5342_p10155). Alternatively: beta-D-Glucose 6-phosphate + NAD+ <=> D-Glucono-1,5-lactone 6-phosphate + NADH + H+ (R10907, EC 1.1.1.363). Catalysed by glucose-6-phosphate 1-dehydrogenase: zwf.
(2) D-Glucono-1,5-lactone 6-phosphate <=> 6-Phospho-D-gluconate. D-Glucono-1,5-lactone 6-phosphate + H2O <=> 6-Phospho-D-gluconate (R02035, EC 3.1.1.31). Catalysed by 6-phosphogluconolactonase: pgl (PANA5342_3077), PANA5342_p10222.
(3) 6-Phospho-D-gluconate <=> D-Ribulose 5-phosphate. 6-Phospho-D-gluconate + NADP+ <=> D-Ribulose 5-phosphate + CO2 + NADPH + H+ (R01528, EC 1.1.1.44). Catalysed by 6-phosphogluconate dehydrogenase: gnd (PANA5342_1605), gnd (PANA5342_p10156). Alternatively: 6-Phospho-D-gluconate + NAD+ <=> D-Ribulose 5-phosphate + CO2 + NADH + H+ (R10221, EC 1.1.1.343). Catalysed by 6-phosphogluconate dehydrogenase: gnd.
(4) D-Ribulose 5-phosphate <=> D-Xylulose 5-phosphate (R01529, EC 5.1.3.1). Catalysed by ribulose-phosphate 3-epimerase: rpe (PANA5342_0380).
(5) From the product of step 3: D-Ribulose 5-phosphate <=> D-Ribose 5-phosphate. D-Ribose 5-phosphate <=> D-Ribulose 5-phosphate (R01056, EC 5.3.1.6). Catalysed by ribose 5-phosphate isomerase A: rpiA (PANA5342_0880).
(6) D-Ribose 5-phosphate + D-Xylulose 5-phosphate <=> Sedoheptulose 7-phosphate + D-Glyceraldehyde 3-phosphate. Sedoheptulose 7-phosphate + D-Glyceraldehyde 3-phosphate <=> D-Ribose 5-phosphate + D-Xylulose 5-phosphate (R01641, EC 2.2.1.1). Catalysed by transketolase: tktA1 (PANA5342_0869), tktA3 (PANA5342_1267), tktA5 (PANA5342_2674), tktB (PANA5342_2675).
(7) Sedoheptulose 7-phosphate + D-Glyceraldehyde 3-phosphate <=> D-Erythrose 4-phosphate + D-Fructose 6-phosphate (R08575, EC 2.2.1.2). Catalysed by transaldolase: talA (PANA5342_1268), talB (PANA5342_3655).
(8) D-Erythrose 4-phosphate + D-Xylulose 5-phosphate <=> D-Fructose 6-phosphate + D-Glyceraldehyde 3-phosphate. D-Fructose 6-phosphate + D-Glyceraldehyde 3-phosphate <=> D-Erythrose 4-phosphate + D-Xylulose 5-phosphate (R01067, EC 2.2.1.1). Catalysed by transketolase: tktA1, tktA3, tktA5, tktB.
(9) D-Fructose 6-phosphate <=> alpha-D-Glucose 6-phosphate. alpha-D-Glucose 6-phosphate <=> D-Fructose 6-phosphate (R13199, EC 5.3.1.9). Catalysed by glucose-6-phosphate isomerase: pgi (PANA5342_4178).
(10) alpha-D-Glucose 6-phosphate <=> beta-D-Glucose 6-phosphate (R02739, EC 5.1.3.15, 5.3.1.9). Catalysed by glucose-6-phosphate 1-epimerase: yeaD (PANA5342_2060); glucose-6-phosphate isomerase: pgi.

[Reaction sequence 2]
(1) D-Galacturonate <=> D-Tagaturonate (R01983, EC 5.3.1.12). Catalysed by glucuronate isomerase: uxaC (PANA5342_0597).
(2) D-Tagaturonate <=> D-Altronate. D-Altronate + NAD+ <=> D-Tagaturonate + NADH + H+ (R02555, EC 1.1.1.58). Catalysed by tagaturonate reductase: uxaB (PANA5342_0598).
(3) D-Altronate <=> 2-Dehydro-3-deoxy-D-gluconate. D-Altronate <=> 2-Dehydro-3-deoxy-D-gluconate + H2O (R01540, EC 4.2.1.7). Catalysed by altronate hydrolase: uxaA (PANA5342_0599).
(4) 2-Dehydro-3-deoxy-D-gluconate <=> 2-Dehydro-3-deoxy-6-phospho-D-gluconate. ATP + 2-Dehydro-3-deoxy-D-gluconate <=> ADP + 2-Dehydro-3-deoxy-6-phospho-D-gluconate (R01541, EC 2.7.1.45). Catalysed by 2-dehydro-3-deoxygluconokinase: kdgK1 (PANA5342_0016), kdgK3 (PANA5342_4287).
(5) 2-Dehydro-3-deoxy-6-phospho-D-gluconate <=> Pyruvate + D-Glyceraldehyde 3-phosphate. 2-Dehydro-3-deoxy-6-phospho-D-gluconate <=> D-Glyceraldehyde 3-phosphate + Pyruvate (R05605, EC 4.1.2.14). Catalysed by 2-dehydro-3-deoxyphosphogluconate aldolase / (4S)-4-hydroxy-2-oxoglutarate aldolase: eda (PANA5342_1974).

[Reaction sequence 3]
(1) Sulfate <=> Adenylyl sulfate. ATP + Sulfate <=> Diphosphate + Adenylyl sulfate (R00529, EC 2.7.7.4). Catalysed by sulfate adenylyltransferase subunit 1: cysN (PANA5342_0982); sulfate adenylyltransferase subunit 2: cysD (PANA5342_0981).
(2) Adenylyl sulfate <=> 3'-Phosphoadenylyl sulfate. ATP + Adenylyl sulfate <=> ADP + 3'-Phosphoadenylyl sulfate (R00509, EC 2.7.1.25). Catalysed by adenylylsulfate kinase: cysC (PANA5342_0983).
(3) 3'-Phosphoadenylyl sulfate <=> Sulfite. Thioredoxin + 3'-Phosphoadenylyl sulfate <=> Thioredoxin disulfide + Sulfite + Adenosine 3',5'-bisphosphate (R02021, EC 1.8.4.8). Catalysed by phosphoadenosine phosphosulfate reductase: cysH (PANA5342_0970).
(4) Sulfite <=> Hydrogen sulfide. Hydrogen sulfide + 3 NADP+ + 3 H2O <=> Sulfite + 3 NADPH + 3 H+ (R00858, EC 1.8.1.2). Catalysed by sulfite reductase (NADPH) flavoprotein alpha-component: cysJ1 (PANA5342_0968), cysJ3 (PANA5342_3887); sulfite reductase (NADPH) hemoprotein beta-component: cysI (PANA5342_0969).

[Reaction sequence 4]
(1) Nitrate <=> Nitrite. Nitrite + Acceptor + H2O <=> Nitrate + Reduced acceptor (R00798, EC 1.7.99.-). Catalysed by assimilatory nitrate reductase catalytic subunit: nasA (PANA5342_2551).
(2) Nitrite <=> Ammonia. Ammonia + 3 NAD+ + 2 H2O <=> Nitrite + 3 NADH + 3 H+ (R00787, EC 1.7.1.4). Catalysed by nitrite reductase [NAD(P)H]: nasB (PANA5342_2552). Alternatively: Ammonia + 3 NADP+ + 2 H2O <=> Nitrite + 3 NADPH + 3 H+ (R00789, EC 1.7.1.4). Catalysed by nitrite reductase [NAD(P)H]: nasB.

[Reaction sequence 5]
(1) Acetyl-CoA <=> Acetyl phosphate. Acetyl-CoA + Orthophosphate <=> CoA + Acetyl phosphate (R00230, EC 2.3.1.8). Catalysed by phosphate acetyltransferase: pta (PANA5342_1411).
(2) Acetyl phosphate <=> Acetate. ATP + Acetate <=> ADP + Acetyl phosphate (R00315, EC 2.7.2.1). Catalysed by acetate kinase: ackA (PANA5342_1412).

[Reaction sequence 6]
(1) Phosphoenolpyruvate + CO2 <=> Oxaloacetate. Orthophosphate + Oxaloacetate <=> H2O + Phosphoenolpyruvate + CO2 (R00345, EC 4.1.1.31). Catalysed by phosphoenolpyruvate carboxylase: ppc (PANA5342_0192).
(2) Oxaloacetate <=> (S)-Malate. (S)-Malate + NAD+ <=> Oxaloacetate + NADH + H+ (R00342, EC 1.1.1.37). Catalysed by malate dehydrogenase: mdh (PANA5342_0497).

[Reaction sequence 7 (genes listed for only part of it)]
(1) CO2 + D-Ribulose 1,5-bisphosphate <=> 3-Phospho-D-glycerate. Reaction R00024. No gene is listed for this step.
(2) 3-Phospho-D-glycerate <=> 3-Phospho-D-glyceroyl phosphate. ATP + 3-Phospho-D-glycerate <=> ADP + 3-Phospho-D-glyceroyl phosphate (R01512, EC 2.7.2.3). Catalysed by phosphoglycerate kinase: pgk (PANA5342_0871).
(3) 3-Phospho-D-glyceroyl phosphate <=> D-Glyceraldehyde 3-phosphate. D-Glyceraldehyde 3-phosphate + Orthophosphate + NAD+ <=> 3-Phospho-D-glyceroyl phosphate + NADH + H+ (R01061, EC 1.2.1.12). Catalysed by glyceraldehyde 3-phosphate dehydrogenase (phosphorylating): gapA (PANA5342_2061).
(4) D-Glyceraldehyde 3-phosphate <=> Glycerone phosphate (R01015, EC 5.3.1.1). Catalysed by triosephosphate isomerase (TIM): tpiA (PANA5342_0170).
(5) D-Glyceraldehyde 3-phosphate + Glycerone phosphate <=> D-Fructose 1,6-bisphosphate. D-Fructose 1,6-bisphosphate <=> Glycerone phosphate + D-Glyceraldehyde 3-phosphate (R01068, EC 4.1.2.13). Catalysed by fructose-bisphosphate aldolase, class II: cbbA (PANA5342_0635), fba1 (PANA5342_0694), fba3 (PANA5342_0695), fbaA1 (PANA5342_0872), PANA5342_1713, fbaA3 (PANA5342_2332).
(6) D-Fructose 1,6-bisphosphate <=> D-Fructose 6-phosphate. D-Fructose 1,6-bisphosphate + H2O <=> D-Fructose 6-phosphate + Orthophosphate (R00762, EC 3.1.3.11). Catalysed by fructose-1,6-bisphosphatase II: glpX (PANA5342_0175); fructose-1,6-bisphosphatase I: fbp (PANA5342_0547).
(7) D-Fructose 6-phosphate + D-Glyceraldehyde 3-phosphate <=> D-Erythrose 4-phosphate + D-Xylulose 5-phosphate. Reaction R01067 (tktA1, tktA3, tktA5, tktB), as in step 8 of reaction sequence 1.
(8) D-Erythrose 4-phosphate + Glycerone phosphate <=> Sedoheptulose 1,7-bisphosphate. Sedoheptulose 1,7-bisphosphate <=> Glycerone phosphate + D-Erythrose 4-phosphate (R01829, EC 4.1.2.13). Catalysed by fructose-bisphosphate aldolase, class II: cbbA, fba1, fba3, fbaA1, PANA5342_1713, fbaA3.
(9) From the product of step 7: D-Erythrose 4-phosphate + D-Fructose 6-phosphate <=> Sedoheptulose 7-phosphate + D-Glyceraldehyde 3-phosphate. Reaction R08575 (talA, talB), as in step 7 of reaction sequence 1.
(10) From the product of step 8: Sedoheptulose 1,7-bisphosphate <=> Sedoheptulose 7-phosphate. Reaction R01845. No gene is listed for this step.
(11) Sedoheptulose 7-phosphate + D-Glyceraldehyde 3-phosphate <=> D-Ribose 5-phosphate + D-Xylulose 5-phosphate. Reaction R01641 (tktA1, tktA3, tktA5, tktB), as in step 6 of reaction sequence 1.
(12) D-Ribose 5-phosphate <=> D-Ribulose 5-phosphate. Reaction R01056 (rpiA), as in step 5 of reaction sequence 1.
(13) From the product of step 11: D-Xylulose 5-phosphate <=> D-Ribulose 5-phosphate. Reaction R01529 (rpe), as in step 4 of reaction sequence 1.
(14) D-Ribulose 5-phosphate <=> D-Ribulose 1,5-bisphosphate. ATP + D-Ribulose 5-phosphate <=> ADP + D-Ribulose 1,5-bisphosphate (R01523, EC 2.7.1.19). Catalysed by phosphoribulokinase: prkB (PANA5342_0394).

[Reaction sequence 8 (genes listed for only part of it)]
(1) Acetyl-CoA <=> Pyruvate. Reaction R01196 or R10866. No gene is listed for this step.
(2) Pyruvate <=> Phosphoenolpyruvate. ATP + Pyruvate + H2O <=> AMP + Phosphoenolpyruvate + Orthophosphate (R00199, EC 2.7.9.2). Catalysed by pyruvate, water dikinase: ppsA (PANA5342_2504).
(3) Phosphoenolpyruvate <=> Oxaloacetate. Reaction R00345 (ppc), as in step 1 of reaction sequence 6.
(4) Oxaloacetate <=> (S)-Malate. Reaction R00342 (mdh), as in step 2 of reaction sequence 6.
(5) (S)-Malate <=> Fumarate. (S)-Malate <=> Fumarate + H2O (R01082, EC 4.2.1.2). Catalysed by fumarate hydratase, class I: fumB (PANA5342_p10278); fumarate hydratase, class II: fumC (PANA5342_2368).
(6) Fumarate <=> Succinate. Quinone + Succinate <=> Hydroquinone + Fumarate (R02164, EC 1.3.5.1). Catalysed by succinate dehydrogenase flavoprotein subunit: sdhA (PANA5342_3116); succinate dehydrogenase iron-sulfur subunit: sdhB (PANA5342_3115); succinate dehydrogenase cytochrome b subunit: sdhC (PANA5342_3118); succinate dehydrogenase membrane anchor subunit: sdhD (PANA5342_3117). Alternatively: Succinate + NAD+ <=> Fumarate + NADH + H+ (R00402, EC 1.3.1.6). Catalysed by fumarate reductase (NADH): PANA5342_p10276.
(7) Succinate <=> Succinyl-CoA. ATP + Succinate + CoA <=> ADP + Orthophosphate + Succinyl-CoA (R00405, EC 6.2.1.5). Catalysed by succinyl-CoA synthetase alpha subunit: sucD (PANA5342_3111); succinyl-CoA synthetase beta subunit: sucC (PANA5342_3112).
(8) Succinyl-CoA <=> 2-Oxoglutarate. Reaction R01197. No gene is listed for this step.
(9) 2-Oxoglutarate <=> Isocitrate. Isocitrate + NADP+ <=> 2-Oxoglutarate + CO2 + NADPH + H+ (R00267, EC 1.1.1.42). Catalysed by isocitrate dehydrogenase: icdA (PANA5342_2705).
(10) Isocitrate <=> cis-Aconitate. Isocitrate <=> cis-Aconitate + H2O (R01900, EC 4.2.1.3). Catalysed by aconitate hydratase: acnA (PANA5342_2120); aconitate hydratase 2 / 2-methylisocitrate dehydratase: acnB (PANA5342_3562).
(11) cis-Aconitate <=> Citrate. Citrate <=> cis-Aconitate + H2O (R01325, EC 4.2.1.3). Catalysed by aconitate hydratase: acnA; aconitate hydratase 2 / 2-methylisocitrate dehydratase: acnB.
(12) Citrate <=> (3S)-Citryl-CoA. Reaction R01322. No gene is listed for this step.
(13) (3S)-Citryl-CoA <=> Oxaloacetate + Acetyl-CoA. Reaction R00354. No gene is listed for this step.

[Reaction sequence 9 (genes listed for only part of it)]
(1) Glycine <=> L-Serine. 5,10-Methylenetetrahydrofolate + Glycine + H2O <=> Tetrahydrofolate + L-Serine (R00945, EC 2.1.2.1). Catalysed by glycine hydroxymethyltransferase: glyA1 (PANA5342_1167), glyA3 (PANA5342_2587).
(2) L-Serine <=> Hydroxypyruvate. Reaction R00588. No gene is listed for this step.
(3) Hydroxypyruvate <=> D-Glycerate. D-Glycerate + NAD+ <=> Hydroxypyruvate + NADH + H+ (R01388, EC 1.1.1.29, 1.1.1.81). Catalysed by glycerate dehydrogenase: PANA5342_p10294; glyoxylate/hydroxypyruvate/2-ketogluconate reductase: tkrA (PANA5342_0014); glyoxylate/hydroxypyruvate reductase: PANA5342_1686, ycdW (PANA5342_2668).
(4) D-Glycerate <=> 2-Phospho-D-glycerate. D-Glycerate + ATP <=> 2-Phospho-D-glycerate + ADP (R08572, EC 2.7.1.165). Catalysed by glycerate 2-kinase: garK (PANA5342_0952).
(5) 2-Phospho-D-glycerate <=> Phosphoenolpyruvate. 2-Phospho-D-glycerate <=> Phosphoenolpyruvate + H2O (R00658, EC 4.2.1.11). Catalysed by enolase 1/2/3: eno1 (PANA5342_0958), eno3 (PANA5342_3945).
(6) Phosphoenolpyruvate <=> Oxaloacetate. Reaction R00345 (ppc), as in step 1 of reaction sequence 6.
(7) Oxaloacetate <=> (S)-Malate. Reaction R00342 (mdh), as in step 2 of reaction sequence 6.
(8) (S)-Malate <=> L-Malyl-CoA. Reaction R01256. No gene is listed for this step.
(9) L-Malyl-CoA <=> Glyoxylate. Reaction R00473. No gene is listed for this step.
(10) Glyoxylate <=> Glycine. Reaction R00588. No gene is listed for this step.

[Reaction sequence 10 (genes listed for only part of it)]
(1) Oxaloacetate + Propanoyl-CoA <=> 2-Methylcitrate. Reaction R00931. No gene is listed for this step.
(2) 2-Methylcitrate <=> 2-Methyl-trans-aconitate. Reaction R11263. No gene is listed for this step.
(3) 2-Methyl-trans-aconitate <=> (Z)-But-2-ene-1,2,3-tricarboxylate. Reaction R11264. No gene is listed for this step.
(4) (Z)-But-2-ene-1,2,3-tricarboxylate <=> (2S,3R)-3-Hydroxybutane-1,2,3-tricarboxylate. (2S,3R)-3-Hydroxybutane-1,2,3-tricarboxylate <=> (Z)-But-2-ene-1,2,3-tricarboxylate + H2O (R04425, EC 4.2.1.99). Catalysed by aconitate hydratase 2 / 2-methylisocitrate dehydratase: acnB; aconitate hydratase A / 2-methylisocitrate dehydratase: acnA.
(5) (2S,3R)-3-Hydroxybutane-1,2,3-tricarboxylate <=> Succinate. (2S,3R)-3-Hydroxybutane-1,2,3-tricarboxylate <=> Pyruvate + Succinate (R00409, EC 4.1.3.30). Catalysed by isocitrate/methylisocitrate lyase: aceA (PANA5342_4190).
(6) Succinate <=> Fumarate. Reaction R02164 (sdhA, sdhB, sdhC, sdhD), as in step 6 of reaction sequence 8.
(7) Fumarate <=> (S)-Malate. Reaction R01082 (fumB, fumC), as in step 5 of reaction sequence 8.
(8) (S)-Malate <=> Oxaloacetate. Reaction R00342 (mdh), as in step 2 of reaction sequence 6. Alternatively: (S)-Malate + Quinone <=> Oxaloacetate + Hydroquinone (R00361, EC 1.1.5.4). Catalysed by malate dehydrogenase (quinone): mqo (PANA5342_0231), mqo (PANA5342_p10270).

[Reaction sequence 11 (genes listed for only part of it)]
(1) Ascorbate <=> L-Ascorbate 6-phosphate. Protein N(pi)-phospho-L-histidine + Ascorbate <=> Protein histidine + L-Ascorbate 6-phosphate (R07671, EC 2.7.1.194). Catalysed by ascorbate PTS system EIIA or EIIAB component: PANA5342_0848, ptxA3 (PANA5342_2330); ascorbate PTS system EIIB component: PANA5342_0847, ptxB3 (PANA5342_2334); ascorbate PTS system EIIC component: sgaT (PANA5342_0846), ptxC3 (PANA5342_2333).
(2) L-Ascorbate 6-phosphate <=> 3-Dehydro-L-gulonate 6-phosphate. Reaction R07677. No gene is listed for this step.
(3) 3-Dehydro-L-gulonate 6-phosphate <=> L-Xylulose 5-phosphate. 3-Dehydro-L-gulonate 6-phosphate + H+ <=> L-Xylulose 5-phosphate + CO2 (R07125, EC 4.1.1.85). Catalysed by 3-dehydro-L-gulonate-6-phosphate decarboxylase: ulaD (PANA5342_4054).
(4) L-Xylulose 5-phosphate <=> L-Ribulose 5-phosphate. L-Ribulose 5-phosphate <=> L-Xylulose 5-phosphate (R03244, EC 5.1.3.22). Catalysed by L-ribulose-5-phosphate 3-epimerase: ulaE (PANA5342_4055).
(5) L-Ribulose 5-phosphate <=> D-Xylulose 5-phosphate (R05850, EC 5.1.3.4). Catalysed by L-ribulose-5-phosphate 4-epimerase: araD (PANA5342_2128), ulaF (PANA5342_4056).

[Reaction sequence 12 (genes listed for only part of it)]
(1) L-Aspartate <=> 4-Phospho-L-aspartate. ATP + L-Aspartate <=> ADP + 4-Phospho-L-aspartate (R00480, EC 2.7.2.4). Catalysed by aspartate kinase: lysC (PANA5342_4176); bifunctional aspartokinase / homoserine dehydrogenase 1: thrA (PANA5342_3659); bifunctional aspartokinase / homoserine dehydrogenase 2: metL (PANA5342_0189).
(2) 4-Phospho-L-aspartate <=> L-Aspartate 4-semialdehyde. L-Aspartate 4-semialdehyde + Orthophosphate + NADP+ <=> 4-Phospho-L-aspartate + NADPH + H+ (R02291, EC 1.2.1.11). Catalysed by aspartate-semialdehyde dehydrogenase: asd (PANA5342_0342), PANA5342_2586.
(3) L-Aspartate 4-semialdehyde <=> L-2,4-Diaminobutanoate. L-Glutamate + L-Aspartate 4-semialdehyde <=> 2-Oxoglutarate + L-2,4-Diaminobutanoate (R06977, EC 2.6.1.76). Catalysed by diaminobutyrate-2-oxoglutarate transaminase: dat (PANA5342_p10265).
(4) L-2,4-Diaminobutanoate <=> N(gamma)-Acetyldiaminobutyrate. Reaction R06978. No gene is listed for this step.
(5) N(gamma)-Acetyldiaminobutyrate <=> Ectoine. Reaction R06979. No gene is listed for this step.

[Further reactions]
  Acetyl-CoA <=> Malonyl-CoA. ATP + Acetyl-CoA + HCO3- <=> ADP + Orthophosphate + Malonyl-CoA (R00742, EC 6.4.1.2). Catalysed by acetyl-CoA carboxylase, biotin carboxylase subunit: accC (PANA5342_0471); acetyl-CoA carboxylase carboxyl transferase subunit alpha: accA (PANA5342_3499); acetyl-CoA carboxylase carboxyl transferase subunit beta: accD (PANA5342_1386); acetyl-CoA carboxylase biotin carboxyl carrier protein: accB (PANA5342_0472).
  3-Hydroxypropionyl-CoA <=> Propenoyl-CoA. 3-Hydroxypropionyl-CoA <=> Propenoyl-CoA + H2O (R03045, EC 4.2.1.17). Catalysed by 3-hydroxyacyl-CoA dehydrogenase / enoyl-CoA hydratase / 3-hydroxybutyryl-CoA epimerase: fadJ (PANA5342_1361); 3-hydroxyacyl-CoA dehydrogenase / enoyl-CoA hydratase / 3-hydroxybutyryl-CoA epimerase / enoyl-CoA isomerase: fadB (PANA5342_4226).
  Propenoyl-CoA <=> Propanoyl-CoA. Propanoyl-CoA + NADP+ <=> Propenoyl-CoA + NADPH + H+ (R00919, EC 1.3.1.-). Catalysed by acrylyl-CoA reductase (NADPH): yhdH (PANA5342_0835).
  Crotonoyl-CoA <=> (S)-3-Hydroxybutanoyl-CoA. (S)-3-Hydroxybutanoyl-CoA <=> Crotonoyl-CoA + H2O (R03026, EC 4.2.1.17). Catalysed by 3-hydroxyacyl-CoA dehydrogenase / enoyl-CoA hydratase / 3-hydroxybutyryl-CoA epimerase: fadJ; 3-hydroxyacyl-CoA dehydrogenase / enoyl-CoA hydratase / 3-hydroxybutyryl-CoA epimerase / enoyl-CoA isomerase: fadB.
  (S)-3-Hydroxybutanoyl-CoA <=> Acetoacetyl-CoA. (S)-3-Hydroxybutanoyl-CoA + NAD+ <=> Acetoacetyl-CoA + NADH + H+ (R01975, EC 1.1.1.35). Catalysed by 3-hydroxyacyl-CoA dehydrogenase / enoyl-CoA hydratase / 3-hydroxybutyryl-CoA epimerase: fadJ; 3-hydroxyacyl-CoA dehydrogenase / enoyl-CoA hydratase / 3-hydroxybutyryl-CoA epimerase / enoyl-CoA isomerase: fadB.
  Acetoacetyl-CoA <=> Acetyl-CoA. 2 Acetyl-CoA <=> CoA + Acetoacetyl-CoA (R00238, EC 2.3.1.16). Catalysed by acetyl-CoA acyltransferase: fadI (PANA5342_1360), fadA (PANA5342_4227).
  Acetaldehyde <=> Acetyl-CoA. Acetaldehyde + CoA + NAD+ <=> Acetyl-CoA + NADH + H+ (R00228, EC 1.2.1.10). Catalysed by acetaldehyde dehydrogenase / alcohol dehydrogenase: adhE (PANA5342_2081).
  Oxaloacetate + Acetyl-CoA <=> Citrate. Citrate + CoA <=> Acetyl-CoA + H2O + Oxaloacetate (R00351, EC 2.3.3.1). Catalysed by citrate synthase: gltA (PANA5342_3119).
  Isocitrate <=> Oxalosuccinate. Isocitrate + NADP+ <=> Oxalosuccinate + NADPH + H+ (R01899, EC 1.1.1.42). Catalysed by isocitrate dehydrogenase: icdA.
  Oxalosuccinate <=> 2-Oxoglutarate. Oxalosuccinate <=> 2-Oxoglutarate + CO2 (R00268, EC 1.1.1.42). Catalysed by isocitrate dehydrogenase: icdA.
  2-Oxoglutarate <=> L-Glutamate. L-Glutamate + NADP+ + H2O <=> 2-Oxoglutarate + Ammonia + NADPH + H+ (R00248, EC 1.4.1.13, 1.4.1.3). Catalysed by glutamate dehydrogenase (NAD(P)+): gdhA1 (PANA5342_p10068); glutamate synthase (NADPH) large chain: gltB (PANA5342_3884).
  5-Aminopentanoate <=> 5-Oxopentanoate. 5-Aminopentanoate + 2-Oxoglutarate <=> 5-Oxopentanoate + L-Glutamate (R02274, EC 2.6.1.48). Catalysed by 4-aminobutyrate aminotransferase / (S)-3-amino-2-methylpropionate transaminase / 5-aminovalerate transaminase: gabT (PANA5342_1689).
  5-Oxopentanoate <=> Glutarate. 5-Oxopentanoate + NAD+ + H2O <=> Glutarate + NADH + H+ (R02401, EC 1.2.1.20). Catalysed by succinate-semialdehyde dehydrogenase / glutarate-semialdehyde dehydrogenase: gabD1 (PANA5342_0488), gabD3 (PANA5342_1675), PANA5342_2869.
  L-Lysine <=> D-Lysine (R00460, EC 5.1.1.10). Catalysed by amino-acid racemase: ygeA (PANA5342_p10235).
  2-Oxoadipate <=> (R)-2-Hydroxyglutarate. 2-Oxoadipate + Oxygen <=> (R)-2-Hydroxyglutarate + CO2 (R13011, EC 1.13.11.93). Catalysed by 2-oxoadipate dioxygenase/decarboxylase: ydcJ (PANA5342_2187).
  5-Carboxy-2-pentenoyl-CoA <=> (3S)-3-Hydroxyadipyl-CoA. 5-Carboxy-2-pentenoyl-CoA + H2O <=> (3S)-3-Hydroxyadipyl-CoA (R06942, EC 4.2.1.17). Catalysed by 3-hydroxyacyl-CoA dehydrogenase / enoyl-CoA hydratase / 3-hydroxybutyryl-CoA epimerase: fadJ; 3-hydroxyacyl-CoA dehydrogenase / enoyl-CoA hydratase / 3-hydroxybutyryl-CoA epimerase / enoyl-CoA isomerase: fadB.
  (3S)-3-Hydroxyadipyl-CoA <=> 3-Oxoadipyl-CoA. (3S)-3-Hydroxyadipyl-CoA + NAD+ <=> 3-Oxoadipyl-CoA + NADH + H+ (R06941, EC 1.1.1.35). Catalysed by 3-hydroxyacyl-CoA dehydrogenase / enoyl-CoA hydratase / 3-hydroxybutyryl-CoA epimerase: fadJ; 3-hydroxyacyl-CoA dehydrogenase / enoyl-CoA hydratase / 3-hydroxybutyryl-CoA epimerase / enoyl-CoA isomerase: fadB.
  3-Oxoadipyl-CoA <=> Succinyl-CoA. Succinyl-CoA + Acetyl-CoA <=> CoA + 3-Oxoadipyl-CoA (R00829, EC 2.3.1.16, 2.3.1.174). Catalysed by acetyl-CoA acyltransferase: fadI, fadA; 3-oxoadipyl-CoA thiolase: catF (PANA5342_0713).
  Acetate <=> Acetyl-CoA. ATP + Acetate + CoA <=> AMP + Diphosphate + Acetyl-CoA (R00235, EC 6.2.1.1). Catalysed by acetyl-CoA synthetase: acs (PANA5342_4123).
  10-Formyltetrahydrofolate <=> 5,10-Methenyltetrahydrofolate. 5,10-Methenyltetrahydrofolate + H2O <=> 10-Formyltetrahydrofolate + H+ (R01655, EC 3.5.4.9). Catalysed by methylenetetrahydrofolate dehydrogenase (NADP+) / methenyltetrahydrofolate cyclohydrolase: folD (PANA5342_3237).
  5,10-Methenyltetrahydrofolate <=> 5,10-Methylenetetrahydrofolate. 5,10-Methylenetetrahydrofolate + NADP+ <=> 5,10-Methenyltetrahydrofolate + NADPH (R01220, EC 1.5.1.5). Catalysed by methylenetetrahydrofolate dehydrogenase (NADP+) / methenyltetrahydrofolate cyclohydrolase: folD.
  5,10-Methylenetetrahydrofolate <=> 5-Methyltetrahydrofolate. 5-Methyltetrahydrofolate + NAD+ <=> 5,10-Methylenetetrahydrofolate + NADH + H+ (R07168, EC 1.5.1.54). Catalysed by methylenetetrahydrofolate reductase (NADH): metF (PANA5342_0190).
  L-Lysine <=> Cadaverine. L-Lysine <=> Cadaverine + CO2 (R00462, EC 4.1.1.18). Catalysed by lysine decarboxylase: ldcC (PANA5342_3498).
  (2R)-O-Phospho-3-sulfolactate <=> (2R)-3-Sulfolactate. (2R)-O-Phospho-3-sulfolactate + H2O <=> (2R)-3-Sulfolactate + Orthophosphate (R05789, EC 3.1.3.71). Catalysed by 2-phosphosulfolactate phosphatase: PANA5342_0994.
  (2R)-3-Sulfolactate <=> 3-Sulfopyruvate. (2R)-3-Sulfolactate + NAD+ <=> 3-Sulfopyruvate + NADH + H+ (R07136, EC 1.1.1.37). Catalysed by malate dehydrogenase: mdh.
  3-Oxopropanoate <=> Acetyl-CoA. 3-Oxopropanoate + CoA + NAD+ <=> Acetyl-CoA + CO2 + NADH + H+ (R00705, EC 1.2.1.18, 1.2.1.27). Catalysed by malonate-semialdehyde dehydrogenase (acetylating) / methylmalonate-semialdehyde dehydrogenase: mmsA (PANA5342_0301).
  3-Oxopropanoate <=> Acetyl-CoA. 3-Oxopropanoate + CoA + NADP+ <=> Acetyl-CoA + CO2 + NADPH + H+ (R00706, EC 1.2.1.18). Catalysed by malonate-semialdehyde dehydrogenase (acetylating) / methylmalonate-semialdehyde dehydrogenase: mmsA.
  D-Fructose 6-phosphate <=> D-Fructose 1,6-bisphosphate. ATP + D-Fructose 6-phosphate <=> ADP + D-Fructose 1,6-bisphosphate (R00756, EC 2.7.1.11). Catalysed by 6-phosphofructokinase 1: pfkA1 (PANA5342_0167), pfkA3 (PANA5342_2335).
  Oxaloacetate <=> Phosphoenolpyruvate. ATP + Oxaloacetate <=> ADP + Phosphoenolpyruvate + CO2 (R00341, EC 4.1.1.49). Catalysed by phosphoenolpyruvate carboxykinase (ATP): pckA (PANA5342_0365).
  (S)-Malate <=> Pyruvate + CO2. (S)-Malate + NADP+ <=> Pyruvate + CO2 + NADPH + H+ (R00216, EC 1.1.1.40). Catalysed by malate dehydrogenase (oxaloacetate-decarboxylating)(NADP+): maeB (PANA5342_1269).
  2-Oxo-2,3-dihydrofuran-5-acetate <=> 3-Oxoadipate. 2-Oxo-2,3-dihydrofuran-5-acetate + H2O <=> 3-Oxoadipate (R02991, EC 3.1.1.24). Catalysed by 3-oxoadipate enol-lactonase / 4-carboxymuconolactone decarboxylase: catD (PANA5342_0715).
  Acetaldehyde <=> Acetate. Acetaldehyde + NAD+ + H2O <=> Acetate + NADH + H+ (R00710, EC 1.2.1.3). Catalysed by aldehyde dehydrogenase (NAD+): aldH (PANA5342_1676), aldA3 (PANA5342_2244).
  Acetaldehyde <=> Acetate. Acetaldehyde + NADP+ + H2O <=> Acetate + NADPH + H+ (R00711, EC 1.2.1.-). Catalysed by aldehyde dehydrogenase: aldB (PANA5342_2659), aldA5 (PANA5342_3316).
  Glycolaldehyde <=> Glycolate. Glycolaldehyde + NAD+ + H2O <=> Glycolate + NADH + H+ (R01333, EC 1.2.1.21). Catalysed by lactaldehyde dehydrogenase / glycolaldehyde dehydrogenase: aldA1 (PANA5342_1644).
  Glycolate <=> Glyoxylate. Glycolate + NADP+ <=> Glyoxylate + NADPH + H+ (R00465, EC 1.1.1.79). Catalysed by glyoxylate/hydroxypyruvate/2-ketogluconate reductase: tkrA; glyoxylate/hydroxypyruvate reductase: PANA5342_1686, ycdW.
  Glycolate <=> Glyoxylate. Glycolate + NAD+ <=> Glyoxylate + NADH + H+ (R00717, EC 1.1.1.29). Catalysed by glycerate dehydrogenase: PANA5342_p10294.
  (S)-Malate <=> Glyoxylate. (S)-Malate + CoA <=> Acetyl-CoA + H2O + Glyoxylate (R00472, EC 2.3.3.9). Catalysed by malate synthase: aceB (PANA5342_4191).
  Pyruvate <=> Phosphoenolpyruvate. ATP + Pyruvate <=> ADP + Phosphoenolpyruvate (R00200, EC 2.7.1.40). Catalysed by pyruvate kinase: pykA (PANA5342_1971), pykF (PANA5342_2490).
  Phosphoenolpyruvate <=> 3-Phosphonopyruvate (R00661, EC 5.4.2.9). Catalysed by phosphoenolpyruvate phosphomutase: pepM (PANA5342_0777), PANA5342_2583.
  3-Phosphonopyruvate <=> Phosphonoacetaldehyde. 3-Phosphonopyruvate <=> Phosphonoacetaldehyde + CO2 (R04053, EC 4.1.1.82). Catalysed by phosphonopyruvate decarboxylase: ppd (PANA5342_2584).
  Pyruvate <=> Acetyl-CoA. Pyruvate + CoA + NAD+ <=> Acetyl-CoA + CO2 + NADH + H+ (R00209, EC 1.2.1.104). Catalysed by pyruvate dehydrogenase E1 component: aceE (PANA5342_3567); dihydrolipoyl dehydrogenase: lpdA (PANA5342_3565); pyruvate dehydrogenase E2 component (dihydrolipoyllysine-residue acetyltransferase): aceF (PANA5342_3566).
  Pyruvate <=> Acetyl-CoA. Acetyl-CoA + Formate <=> CoA + Pyruvate (R00212, EC 2.3.1.54). Catalysed by formate C-acetyltransferase: pflB (PANA5342_2932).
  Succinate semialdehyde <=> Succinate. Succinate semialdehyde + NAD+ + H2O <=> Succinate + NADH + H+ (R00713, EC 1.2.1.16, 1.2.1.24). Catalysed by succinate-semialdehyde dehydrogenase / glutarate-semialdehyde dehydrogenase: gabD1, gabD3, PANA5342_2869; succinate-semialdehyde dehydrogenase: yneI (PANA5342_p10326).
  Succinate semialdehyde <=> Succinate. Succinate semialdehyde + NADP+ + H2O <=> Succinate + NADPH + H+ (R00714, EC 1.2.1.16, 1.2.1.79). Catalysed by succinate-semialdehyde dehydrogenase / glutarate-semialdehyde dehydrogenase: gabD1, gabD3, PANA5342_2869; succinate-semialdehyde dehydrogenase: yneI.
  L-Glutamate <=> L-Glutamine. 2 L-Glutamate + NADP+ <=> L-Glutamine + 2-Oxoglutarate + NADPH + H+ (R00114, EC 1.4.1.13). Catalysed by glutamate synthase (NADPH) large chain: gltB.
  L-Glutamate <=> 2-Oxoglutarate. L-Glutamate + NAD+ + H2O <=> 2-Oxoglutarate + Ammonia + NADH + H+ (R00243, EC 1.4.1.3). Catalysed by glutamate dehydrogenase (NAD(P)+): gdhA1.
  2-Oxoglutarate <=> Succinyl-CoA. 2-Oxoglutarate + CoA + NAD+ <=> Succinyl-CoA + CO2 + NADH + H+ (R08549, EC 1.2.1.105). Catalysed by 2-oxoglutarate dehydrogenase E1 component: sucA (PANA5342_3114); dihydrolipoyl dehydrogenase: lpdA; 2-oxoglutarate dehydrogenase E2 component (dihydrolipoamide succinyltransferase): sucB (PANA5342_3113).
  4-Aminobutanoate <=> Succinate semialdehyde. 4-Aminobutanoate + 2-Oxoglutarate <=> Succinate semialdehyde + L-Glutamate (R01648, EC 2.6.1.19). Catalysed by 4-aminobutyrate aminotransferase: goaG (PANA5342_1408); 4-aminobutyrate aminotransferase / (S)-3-amino-2-methylpropionate transaminase / 5-aminovalerate transaminase: gabT.
  L-Glutamate <=> L-Glutamyl-tRNA(Glu). tRNA(Glu) + L-Glutamate + ATP <=> L-Glutamyl-tRNA(Glu) + Diphosphate + AMP (R05578, EC 6.1.1.17). Catalysed by glutamyl-tRNA synthetase: gltX (PANA5342_1296).
  L-Glutamyl-tRNA(Glu) <=> (S)-4-Amino-5-oxopentanoate. L-Glutamyl-tRNA(Glu) + NADPH + H+ <=> (S)-4-Amino-5-oxopentanoate + tRNA(Glu) + NADP+ (R04109, EC 1.2.1.70). Catalysed by glutamyl-tRNA reductase: hemA (PANA5342_2573).
  (S)-4-Amino-5-oxopentanoate <=> 5-Aminolevulinate. 5-Aminolevulinate <=> (S)-4-Amino-5-oxopentanoate (R02272, EC 5.4.3.8). Catalysed by glutamate-1-semialdehyde 2,1-aminomutase: hemL (PANA5342_3528).
  5-Aminolevulinate <=> Porphobilinogen. 2 5-Aminolevulinate <=> Porphobilinogen + 2 H2O (R00036, EC 4.2.1.24). Catalysed by porphobilinogen synthase: hemB (PANA5342_0293).
  Porphobilinogen <=> Hydroxymethylbilane. 4 Porphobilinogen + H2O <=> Hydroxymethylbilane + 4 Ammonia (R00084, EC 2.5.1.61). Catalysed by hydroxymethylbilane synthase: hemC (PANA5342_4265).
  Hydroxymethylbilane <=> Uroporphyrinogen III. Hydroxymethylbilane <=> Uroporphyrinogen III + H2O (R03165, EC 4.2.1.75). Catalysed by uroporphyrinogen-III synthase: hemD (PANA5342_4266).
  Uroporphyrinogen III <=> Precorrin 2. 2 S-Adenosyl-L-methionine + Uroporphyrinogen III <=> 2 S-Adenosyl-L-homocysteine + Precorrin 2 (R03194, EC 2.1.1.107). Catalysed by uroporphyrin-III C-methyltransferase / precorrin-2 dehydrogenase / sirohydrochlorin ferrochelatase: cysG (PANA5342_0980); uroporphyrin-III C-methyltransferase: nirE (PANA5342_2550); uroporphyrin-III C-methyltransferase: hemX (PANA5342_4267).
  Precorrin 2 <=> Sirohydrochlorin. Precorrin 2 + NAD+ <=> Sirohydrochlorin + NADH + H+ (R03947, EC 1.3.1.76). Catalysed by uroporphyrin-III C-methyltransferase / precorrin-2 dehydrogenase / sirohydrochlorin ferrochelatase: cysG.
  Isocitrate <=> Glyoxylate. Isocitrate <=> Succinate + Glyoxylate (R00479, EC 4.1.3.1). Catalysed by isocitrate/methylisocitrate lyase: aceA.
  3-Phospho-D-glycerate <=> 3-Phosphonooxypyruvate. 3-Phospho-D-glycerate + NAD+ <=> 3-Phosphonooxypyruvate + NADH + H+ (R01513, EC 1.1.1.95). Catalysed by D-3-phosphoglycerate dehydrogenase / 2-oxoglutarate reductase: serA (PANA5342_0882), PANA5342_1075, PANA5342_1093, PANA5342_2617.
  Glycerone phosphate <=> Methylglyoxal. Glycerone phosphate <=> Methylglyoxal + Orthophosphate (R01016, EC 4.2.3.3). Catalysed by methylglyoxal synthase: mgsA (PANA5342_2879).
  D-Ribose 5-phosphate <=> 5-Phospho-alpha-D-ribose 1-diphosphate. ATP + D-Ribose 5-phosphate <=> AMP + 5-Phospho-alpha-D-ribose 1-diphosphate (R01049, EC 2.7.6.1). Catalysed by ribose-phosphate pyrophosphokinase: prsA (PANA5342_2576).

The pathway described above: Microbial metabolism in diverse environments - Pantoea ananatis LMG 5342
KEGG pathway plf01120
Class: Pathway map
